Pathway: Metabolic pathways - Colwellia sp. PAMC 21821 (part 6 of 8)
KEGG pathway colw01100
Organism: Colwellia sp. PAMC 21821 (Prokaryotes > Bacteria > other Gammaproteobacteria > Colwellia)
Genes are placed on KEGG's reference pathway by orthology. The organism may not use every step.

## Further reactions
1-Acyl-sn-glycerol 3-phosphate <=> Phosphatidate. Phosphatidate + CoA <=> 1-Acyl-sn-glycerol 3-phosphate + Acyl-CoA (R02241, EC 2.3.1.51). Catalysed by 1-acyl-sn-glycerol-3-phosphate acyltransferase: A3Q33_05720.
2,5-Dioxopentanoate <=> 2-Oxoglutarate. 2,5-Dioxopentanoate + NADP+ + H2O <=> 2-Oxoglutarate + NADPH + H+ (R00264, EC 1.2.1.26, 1.2.1.3). Catalysed by aldehyde dehydrogenase (NAD+): A3Q33_05695, A3Q33_19475; 2,5-dioxopentanoate dehydrogenase: A3Q33_17550.
(S)-1-Pyrroline-5-carboxylate <=> L-Proline. L-Proline + NAD+ <=> (S)-1-Pyrroline-5-carboxylate + NADH + H+ (R01248, EC 1.5.1.2). Catalysed by pyrroline-5-carboxylate reductase: A3Q33_02260, A3Q33_13805.
D-glycero-alpha-D-manno-Heptose 1,7-bisphosphate <=> D-glycero-alpha-D-manno-Heptose 1-phosphate. D-glycero-alpha-D-manno-Heptose 1,7-bisphosphate + H2O <=> D-glycero-alpha-D-manno-Heptose 1-phosphate + Orthophosphate (R09771, EC 3.1.3.83). Catalysed by D-glycero-D-manno-heptose 1,7-bisphosphate phosphatase: A3Q33_00075.
3-(Methylthio)propanoyl-CoA <=> 3-(Methylthio)acryloyl-CoA. 3-(Methylthio)propanoyl-CoA + Acceptor <=> 3-(Methylthio)acryloyl-CoA + Reduced acceptor (R11130, EC 1.3.99.41). Catalysed by 3-(methylsulfanyl)propanoyl-CoA dehydrogenase: A3Q33_05740, A3Q33_17305, A3Q33_20105.
Prephenate <=> 3-(4-Hydroxyphenyl)pyruvate. Prephenate + NAD+ <=> 3-(4-Hydroxyphenyl)pyruvate + CO2 + NADH + H+ (R01728, EC 1.3.1.12). Catalysed by chorismate mutase / prephenate dehydrogenase: tyrA.
L-Arogenate <=> L-Phenylalanine. L-Arogenate <=> L-Phenylalanine + H2O + CO2 (R00691, EC 4.2.1.51). Catalysed by chorismate mutase / prephenate dehydratase: pheA.
UDP-2-acetamido-4-amino-2,4,6-trideoxy-alpha-D-glucose <=> UDP-N,N'-diacetylbacillosamine. UDP-2-acetamido-4-amino-2,4,6-trideoxy-alpha-D-glucose + Acetyl-CoA <=> UDP-N,N'-diacetylbacillosamine + CoA (R10099, EC 2.3.1.203). Catalysed by UDP-N-acetylbacillosamine N-acetyltransferase: A3Q33_07445.
Nitrite <=> Ammonia. Ammonia + 3 NADP+ + 2 H2O <=> Nitrite + 3 NADPH + 3 H+ (R00789, EC 1.7.1.4). Catalysed by nitrite reductase [NAD(P)H] large subunit: A3Q33_12230.
Hexadecanoic acid <=> Palmitoyl-CoA. ATP + Hexadecanoic acid + CoA <=> AMP + Palmitoyl-CoA + Diphosphate (R01280, EC 6.2.1.3). Catalysed by long-chain-fatty-acid---CoA ligase: A3Q33_12140, A3Q33_15870, A3Q33_17260.
Ubiquinone + NADH + H+ => Ubiquinol + NAD+. Ubiquinone + NADH + H+ + 4 H+ <=> Ubiquinol + NAD+ + 4 H+ (R11945, EC 7.1.1.2). Catalysed by NADH-quinone oxidoreductase subunit B: A3Q33_03685; NADH-quinone oxidoreductase subunit E: A3Q33_03675; NADH-quinone oxidoreductase subunit G: A3Q33_03665; NADH-quinone oxidoreductase subunit H: A3Q33_03660; NADH-quinone oxidoreductase subunit I: A3Q33_03655; NADH-quinone oxidoreductase subunit J: A3Q33_03650; NADH-quinone oxidoreductase subunit K: A3Q33_03645; NADH-quinone oxidoreductase subunit L: A3Q33_03640; NADH-quinone oxidoreductase subunit M: A3Q33_03635; NADH-quinone oxidoreductase subunit N: A3Q33_03630; NADH-quinone oxidoreductase subunit C/D: A3Q33_03680.
D-Ribose 5-phosphate <=> 5-Phospho-alpha-D-ribose 1-diphosphate. ATP + D-Ribose 5-phosphate <=> AMP + 5-Phospho-alpha-D-ribose 1-diphosphate (R01049, EC 2.7.6.1). Catalysed by ribose-phosphate pyrophosphokinase: A3Q33_02495.
2-Oxoadipate <=> Glutaryl-CoA. 2-Oxoadipate + CoA + NAD+ <=> Glutaryl-CoA + CO2 + NADH + H+ (R01933, EC 1.2.1.-). Catalysed by dihydrolipoyl dehydrogenase: A3Q33_05810; 2-oxoglutarate dehydrogenase E2 component (dihydrolipoamide succinyltransferase): A3Q33_16355.
Malonyl-[acyl-carrier protein] + Hexadecanoyl-[acp] <=> 3-Oxostearoyl-[acp]. Hexadecanoyl-[acp] + Malonyl-[acyl-carrier protein] <=> 3-Oxostearoyl-[acp] + Acyl-carrier protein + CO2 (R07762, EC 2.3.1.179, 2.3.1.41). Catalysed by 3-oxoacyl-[acyl-carrier-protein] synthase I: A3Q33_13035; 3-oxoacyl-[acyl-carrier-protein] synthase II: A3Q33_19120.
3-Oxostearoyl-[acp] <=> (3R)-3-Hydroxyoctadecanoyl-[acyl-carrier protein]. 3-Oxostearoyl-[acp] + NADPH + H+ <=> (3R)-3-Hydroxyoctadecanoyl-[acyl-carrier protein] + NADP+ (R07763, EC 1.1.1.100). Catalysed by 3-oxoacyl-[acyl-carrier protein] reductase: fabG, A3Q33_02665, A3Q33_18625, A3Q33_18710.
(3R)-3-Hydroxyoctadecanoyl-[acyl-carrier protein] <=> (2E)-Octadecenoyl-[acp]. (3R)-3-Hydroxyoctadecanoyl-[acyl-carrier protein] <=> (2E)-Octadecenoyl-[acp] + H2O (R07764, EC 2.3.1.-, 4.2.1.-). Catalysed by 3-hydroxyacyl-[acyl-carrier-protein] dehydratase: A3Q33_16130.
Retinol <=> Retinal. Retinol + NAD+ <=> Retinal + NADH + H+ (R02124, EC 1.1.1.1). Catalysed by S-(hydroxymethyl)glutathione dehydrogenase / alcohol dehydrogenase: A3Q33_19690.
CoA <=> Acyl-carrier protein. CoA + Apo-[acyl-carrier protein] <=> Adenosine 3',5'-bisphosphate + Acyl-carrier protein (R01625, EC 2.7.8.7). Catalysed by holo-[acyl-carrier protein] synthase: acpS (A3Q33_12030).
Pantetheine 4'-phosphate <=> Dephospho-CoA. Dephospho-CoA + H2O <=> Pantetheine 4'-phosphate + AMP (R03036, EC 3.6.1.9). Catalysed by nucleoside triphosphate diphosphatase: mazG (A3Q33_12060).
Acetoacetyl-CoA <=> Acetoacetate. Succinyl-CoA + Acetoacetate <=> Succinate + Acetoacetyl-CoA (R00410, EC 2.8.3.5). Catalysed by 3-oxoacid CoA-transferase subunit A: A3Q33_15530; 3-oxoacid CoA-transferase subunit B: A3Q33_15525.
Acetoacetyl-CoA <=> (S)-3-Hydroxybutanoyl-CoA. (S)-3-Hydroxybutanoyl-CoA + NADP+ <=> Acetoacetyl-CoA + NADPH + H+ (R01976, EC 1.1.1.157). Catalysed by 3-hydroxybutyryl-CoA dehydrogenase: A3Q33_04020.
(S)-3-Hydroxybutanoyl-CoA <=> (R)-3-Hydroxybutanoyl-CoA (R03276, EC 5.1.2.3). Catalysed by 3-hydroxyacyl-CoA dehydrogenase / enoyl-CoA hydratase / 3-hydroxybutyryl-CoA epimerase: fadJ; 3-hydroxyacyl-CoA dehydrogenase / enoyl-CoA hydratase / 3-hydroxybutyryl-CoA epimerase / enoyl-CoA isomerase: fadB.
Crotonoyl-CoA <=> Butanoyl-CoA. Butanoyl-CoA + NAD+ <=> Crotonoyl-CoA + NADH + H+ (R01171, EC 1.3.1.44). Catalysed by enoyl-[acyl-carrier protein] reductase / trans-2-enoyl-CoA reductase (NAD+): A3Q33_03250.
3-Oxopropanoate <=> beta-Alanine. L-Alanine + 3-Oxopropanoate <=> Pyruvate + beta-Alanine (R00907, EC 2.6.1.18). Catalysed by beta-alanine--pyruvate transaminase: A3Q33_13860.
3-Oxopropanoate <=> beta-Alanine. beta-Alanine + 2-Oxoglutarate <=> 3-Oxopropanoate + L-Glutamate (R00908, EC 2.6.1.19). Catalysed by 4-aminobutyrate aminotransferase / (S)-3-amino-2-methylpropionate transaminase / 5-aminovalerate transaminase: A3Q33_13825.
Propanoyl-CoA <=> Propanoyl phosphate. Propanoyl-CoA + Orthophosphate <=> Propanoyl phosphate + CoA (R00921, EC 2.3.1.8). Catalysed by phosphate acetyltransferase: A3Q33_11530.
Propanoyl-CoA <=> 2-Methylacetoacetyl-CoA. Propanoyl-CoA + Acetyl-CoA <=> CoA + 2-Methylacetoacetyl-CoA (R00927, EC 2.3.1.16). Catalysed by acetyl-CoA acyltransferase: fadA.
Propanoyl-CoA <=> Enzyme N6-(S-propyldihydrolipoyl)lysine. Propanoyl-CoA + Enzyme N6-(dihydrolipoyl)lysine <=> CoA + Enzyme N6-(S-propyldihydrolipoyl)lysine (R10998, EC 2.3.1.168). Catalysed by 2-oxoisovalerate dehydrogenase E2 component (dihydrolipoyl transacylase): A3Q33_13560.
L-Glutamate <=> L-Glutamine. L-Glutamine + H2O <=> L-Glutamate + Ammonia (R00256, EC 3.5.1.2, 6.3.5.5). Catalysed by glutaminase: A3Q33_12085; carbamoyl-phosphate synthase large subunit: carB; carbamoyl-phosphate synthase small subunit: A3Q33_00630.
L-Glutamate <=> D-Glutamate (R00260, EC 5.1.1.3). Catalysed by glutamate racemase: A3Q33_02205.
2-Oxoglutarate <=> L-Glutamate. 2 L-Glutamate + NADP+ <=> L-Glutamine + 2-Oxoglutarate + NADPH + H+ (R00114, EC 1.4.1.13). Catalysed by glutamate synthase (NADPH) large chain: gltB, A3Q33_07135; glutamate synthase (NADPH) small chain: A3Q33_06585, gltD.
L-Glutamate <=> (S)-1-Pyrroline-5-carboxylate. (S)-1-Pyrroline-5-carboxylate + NAD+ + 2 H2O <=> L-Glutamate + NADH + H+ (R00707, EC 1.2.1.88). Catalysed by RHH-type transcriptional regulator, proline utilization regulon repressor / proline dehydrogenase / delta 1-pyrroline-5-carboxylate dehydrogenase: putA.
2-Oxoglutarate <=> L-Glutamate. L-Glutamate + NAD+ + H2O <=> 2-Oxoglutarate + Ammonia + NADH + H+ (R00243, EC 1.4.1.2). Catalysed by glutamate dehydrogenase: A3Q33_18975.
Glyoxylate <=> Glycolate. Glycolate + NADP+ <=> Glyoxylate + NADPH + H+ (R00465, EC 1.1.1.79). Catalysed by glyoxylate/hydroxypyruvate reductase: A3Q33_13360.
(4R)-4-Hydroxy-2-oxoglutarate <=> L-erythro-4-Hydroxyglutamate. L-erythro-4-Hydroxyglutamate + 2-Oxoglutarate <=> (4R)-4-Hydroxy-2-oxoglutarate + L-Glutamate (R05052, EC 2.6.1.1). Catalysed by aspartate aminotransferase: A3Q33_03990; aspartate aminotransferase: A3Q33_07480, A3Q33_07565.
L-erythro-4-Hydroxyglutamate <=> L-1-Pyrroline-3-hydroxy-5-carboxylate. L-1-Pyrroline-3-hydroxy-5-carboxylate + NAD+ + 2 H2O <=> L-erythro-4-Hydroxyglutamate + NADH + H+ (R04444, EC 1.2.1.88). Catalysed by RHH-type transcriptional regulator, proline utilization regulon repressor / proline dehydrogenase / delta 1-pyrroline-5-carboxylate dehydrogenase: putA.
L-erythro-4-Hydroxyglutamate <=> L-1-Pyrroline-3-hydroxy-5-carboxylate. L-1-Pyrroline-3-hydroxy-5-carboxylate + NADP+ + 2 H2O <=> L-erythro-4-Hydroxyglutamate + NADPH + H+ (R04445, EC 1.2.1.88). Catalysed by RHH-type transcriptional regulator, proline utilization regulon repressor / proline dehydrogenase / delta 1-pyrroline-5-carboxylate dehydrogenase: putA.
L-erythro-4-Hydroxyglutamate <=> L-4-Hydroxyglutamate semialdehyde. L-erythro-4-Hydroxyglutamate + NADH + H+ <=> L-4-Hydroxyglutamate semialdehyde + NAD+ + H2O (R05051, EC 1.2.1.88). Catalysed by RHH-type transcriptional regulator, proline utilization regulon repressor / proline dehydrogenase / delta 1-pyrroline-5-carboxylate dehydrogenase: putA.
L-Serine + Glyoxylate <=> Glycine + Hydroxypyruvate. L-Serine + Pyruvate <=> Hydroxypyruvate + L-Alanine (R00585, EC 2.6.1.51). Catalysed by alanine-glyoxylate transaminase / serine-glyoxylate transaminase / serine-pyruvate transaminase: A3Q33_16395.
Glycine <=> L-2-Amino-3-oxobutanoic acid. Acetyl-CoA + Glycine <=> CoA + L-2-Amino-3-oxobutanoic acid (R00371, EC 2.3.1.29). Catalysed by glycine C-acetyltransferase: A3Q33_09335.
Glycine <=> L-Threonine. L-Threonine <=> Glycine + Acetaldehyde (R00751, EC 4.1.2.48). Catalysed by threonine aldolase: A3Q33_12070.
L-Threonine <=> L-2-Amino-3-oxobutanoic acid. L-Threonine + NAD+ <=> L-2-Amino-3-oxobutanoic acid + NADH + H+ (R01465, EC 1.1.1.103). Catalysed by threonine 3-dehydrogenase: tdh (A3Q33_09340).
Acetate <=> Acetyl adenylate. ATP + Acetate <=> Diphosphate + Acetyl adenylate (R00316, EC 6.2.1.1). Catalysed by acetyl-CoA synthetase: A3Q33_05025.
Acetyl adenylate <=> Acetyl-CoA. Acetyl adenylate + CoA <=> AMP + Acetyl-CoA (R00236, EC 6.2.1.1). Catalysed by acetyl-CoA synthetase: A3Q33_05025.
Acetaldehyde <=> Acetate. Acetaldehyde + NAD+ + H2O <=> Acetate + NADH + H+ (R00710, EC 1.2.1.3). Catalysed by aldehyde dehydrogenase (NAD+): A3Q33_05695, A3Q33_19475.
Acetaldehyde <=> Acetate. Acetaldehyde + NADP+ + H2O <=> Acetate + NADPH + H+ (R00711, EC 1.2.1.-). Catalysed by aldehyde dehydrogenase: A3Q33_01085.
(R)-Lactate <=> Methylglyoxal. (R)-Lactate <=> Methylglyoxal + H2O (R09796, EC 4.2.1.130). Catalysed by D-lactate dehydratase / protein deglycase: A3Q33_20280.
Acetyl phosphate <=> Acetate. Acetyl phosphate + H2O <=> Acetate + Orthophosphate (R00317, EC 3.6.1.7). Catalysed by acylphosphatase: A3Q33_15250.
Pyruvate <=> Acetyl-CoA. Pyruvate + CoA + NAD+ <=> Acetyl-CoA + CO2 + NADH + H+ (R00209, EC 1.2.1.104). Catalysed by pyruvate dehydrogenase E1 component: aceE (A3Q33_05820); dihydrolipoyl dehydrogenase: A3Q33_05810; pyruvate dehydrogenase E2 component (dihydrolipoyllysine-residue acetyltransferase): aceF (A3Q33_05815).
Pyruvate <=> L-Cysteine. L-Cysteine + H2O <=> Hydrogen sulfide + Pyruvate + Ammonia (R00782, EC 4.4.1.13). Catalysed by cysteine-S-conjugate beta-lyase: A3Q33_18880.
L-Cystine <=> Thiocysteine. L-Cystine + H2O <=> Pyruvate + Ammonia + Thiocysteine (R02408, EC 4.4.1.13). Catalysed by cysteine-S-conjugate beta-lyase: A3Q33_18880.
L-Cysteate <=> 3-Sulfopyruvate. L-Cysteate + 2-Oxoglutarate <=> 3-Sulfopyruvate + L-Glutamate (R02433, EC 2.6.1.1). Catalysed by aspartate aminotransferase: A3Q33_03990; aspartate aminotransferase: A3Q33_07480, A3Q33_07565.
L-Cysteate <=> Pyruvate. L-Cysteate + H2O <=> Pyruvate + HSO3- + Ammonia (R07634, EC 4.4.1.25). Catalysed by L-cysteate sulfo-lyase: A3Q33_01580.
D-Alanine <=> D-Alanyl-D-alanine. ATP + 2 D-Alanine <=> ADP + Orthophosphate + D-Alanyl-D-alanine (R01150, EC 6.3.2.4). Catalysed by D-alanine-D-alanine ligase: A3Q33_05925.
Pyruvate <=> Mercaptopyruvate. Mercaptopyruvate + Thioredoxin <=> Hydrogen sulfide + Pyruvate + Thioredoxin disulfide (R03105, EC 2.8.1.2). Catalysed by thiosulfate/3-mercaptopyruvate sulfurtransferase: A3Q33_10570.
3-Sulfinylpyruvate <=> 3-Sulfino-L-alanine. 3-Sulfino-L-alanine + 2-Oxoglutarate <=> 3-Sulfinylpyruvate + L-Glutamate (R02619, EC 2.6.1.1). Catalysed by aspartate aminotransferase: A3Q33_03990; aspartate aminotransferase: A3Q33_07480, A3Q33_07565.
L-Cysteine + [Enzyme]-cysteine <=> [Enzyme]-S-sulfanylcysteine. [Enzyme]-cysteine + L-Cysteine <=> [Enzyme]-S-sulfanylcysteine + L-Alanine (R07460, EC 2.8.1.7). Catalysed by cysteine desulfurase: A3Q33_03580.
Sulfoacetaldehyde <=> Acetyl phosphate. Sulfoacetaldehyde + Orthophosphate <=> Acetyl phosphate + Sulfite (R05651, EC 2.3.3.15). Catalysed by sulfoacetaldehyde acetyltransferase: A3Q33_11525.
Taurine <=> Sulfoacetaldehyde. Taurine + Pyruvate <=> Sulfoacetaldehyde + L-Alanine (R05652, EC 2.6.1.77). Catalysed by taurine-pyruvate aminotransferase: A3Q33_11510.
Mercaptopyruvate <=> L-Cysteine. L-Cysteine + 2-Oxoglutarate <=> Mercaptopyruvate + Glutamate (R00896, EC 2.6.1.1). Catalysed by aspartate aminotransferase: A3Q33_03990; aspartate aminotransferase: A3Q33_07480, A3Q33_07565.
Phosphoenolpyruvate <=> Pyruvate. Nucleoside triphosphate + Pyruvate <=> NDP + Phosphoenolpyruvate (R02320, EC 2.7.1.40). Catalysed by pyruvate kinase: A3Q33_16745.
Oxaloacetate <=> L-Aspartate. L-Aspartate + H2O + Oxygen <=> Oxaloacetate + Ammonia + Hydrogen peroxide (R00357, EC 1.4.3.16). Catalysed by L-aspartate oxidase: A3Q33_11975.
Oxaloacetate <=> Pyruvate. Oxaloacetate + 2 Sodium cation <=> Pyruvate + CO2 + 2 Sodium cation (R12212, EC 7.2.4.2). Catalysed by oxaloacetate decarboxylase (Na+ extruding) subunit alpha: A3Q33_03135; oxaloacetate decarboxylase (Na+ extruding) subunit gamma: A3Q33_03140; carboxybiotin decarboxylase: A3Q33_03130.
Glycine + Glyoxylate <=> D-erythro-3-Hydroxyaspartate. D-erythro-3-Hydroxyaspartate <=> Glycine + Glyoxylate (R09718, EC 4.1.3.41). Catalysed by 3-hydroxy-D-aspartate aldolase: A3Q33_19535.
Glyoxylate <=> Glycolate. Glycolate + NAD+ <=> Glyoxylate + NADH + H+ (R00717, EC 1.1.1.29). Catalysed by glycerate dehydrogenase: A3Q33_11855.
2-Oxoglutarate <=> Succinyl-CoA. 2-Oxoglutarate + CoA + NAD+ <=> Succinyl-CoA + CO2 + NADH + H+ (R08549, EC 1.2.1.105). Catalysed by 2-oxoglutarate dehydrogenase E1 component: A3Q33_16350; dihydrolipoyl dehydrogenase: A3Q33_05810; 2-oxoglutarate dehydrogenase E2 component (dihydrolipoamide succinyltransferase): A3Q33_16355.
D-Glutamate <=> D-Glutamine. D-Glutamine + H2O <=> D-Glutamate + Ammonia (R01579, EC 3.5.1.2). Catalysed by glutaminase: A3Q33_12085.
2-Methylpropanoyl-CoA <=> 2-Methylprop-2-enoyl-CoA. 2-Methylpropanoyl-CoA + Acceptor <=> 2-Methylprop-2-enoyl-CoA + Reduced acceptor (R02661, EC 1.3.8.7). Catalysed by acyl-CoA dehydrogenase: A3Q33_17240.
2-Methylprop-2-enoyl-CoA <=> (S)-3-Hydroxyisobutyryl-CoA. 2-Methylprop-2-enoyl-CoA + H2O <=> (S)-3-Hydroxyisobutyryl-CoA (R04224, EC 4.2.1.17). Catalysed by enoyl-CoA hydratase: A3Q33_04025, A3Q33_18785; 3-hydroxyacyl-CoA dehydrogenase / enoyl-CoA hydratase / 3-hydroxybutyryl-CoA epimerase: fadJ; 3-hydroxyacyl-CoA dehydrogenase / enoyl-CoA hydratase / 3-hydroxybutyryl-CoA epimerase / enoyl-CoA isomerase: fadB.
(S)-3-Hydroxyisobutyrate <=> (S)-Methylmalonate semialdehyde. (S)-3-Hydroxyisobutyrate + NAD+ <=> (S)-Methylmalonate semialdehyde + NADH + H+ (R05066, EC 1.1.1.31). Catalysed by 3-hydroxyisobutyrate dehydrogenase: A3Q33_01175.
(S)-Methylmalonate semialdehyde <=> Propanoyl-CoA. (S)-Methylmalonate semialdehyde + CoA + NAD+ <=> Propanoyl-CoA + CO2 + NADH + H+ (R00935, EC 1.2.1.27). Catalysed by malonate-semialdehyde dehydrogenase (acetylating) / methylmalonate-semialdehyde dehydrogenase: A3Q33_13865.
(S)-Methylmalonate semialdehyde <=> Methylmalonate. (S)-Methylmalonate semialdehyde + NAD+ + H2O <=> Methylmalonate + NADH + H+ (R03869, EC 1.2.1.3). Catalysed by aldehyde dehydrogenase (NAD+): A3Q33_05695, A3Q33_19475.
(S)-Methylmalonate semialdehyde <=> L-3-Aminoisobutanoate. L-Alanine + (S)-Methylmalonate semialdehyde <=> Pyruvate + L-3-Aminoisobutanoate (R04187, EC 2.6.1.18). Catalysed by beta-alanine--pyruvate transaminase: A3Q33_13860.
(S)-Methylmalonate semialdehyde <=> L-3-Aminoisobutanoate. L-3-Aminoisobutanoate + 2-Oxoglutarate <=> (S)-Methylmalonate semialdehyde + L-Glutamate (R04188, EC 2.6.1.22). Catalysed by 4-aminobutyrate aminotransferase / (S)-3-amino-2-methylpropionate transaminase / 5-aminovalerate transaminase: A3Q33_13825.
2-Methylpropanoyl-CoA <=> [Dihydrolipoyllysine-residue (2-methylpropanoyl)transferase] S-(2-methylpropanoyl)dihydrolipoyllysine. 2-Methylpropanoyl-CoA + Enzyme N6-(dihydrolipoyl)lysine <=> CoA + [Dihydrolipoyllysine-residue (2-methylpropanoyl)transferase] S-(2-methylpropanoyl)dihydrolipoyllysine (R02662, EC 2.3.1.168). Catalysed by 2-oxoisovalerate dehydrogenase E2 component (dihydrolipoyl transacylase): A3Q33_13560.
(9Z,12Z,15Z)-Octadecatrienoic acid <=> Phosphatidylcholine. Phosphatidylcholine + H2O <=> 1-Acyl-sn-glycero-3-phosphocholine + (9Z,12Z,15Z)-Octadecatrienoic acid (R07859, EC 3.1.1.4). Catalysed by phospholipase A1/A2: A3Q33_08060.
(9Z,12Z,15Z)-Octadecatrienoic acid <=> Phosphatidylcholine. Phosphatidylcholine + H2O <=> 2-Acyl-sn-glycero-3-phosphocholine + (9Z,12Z,15Z)-Octadecatrienoic acid (R07860, EC 3.1.1.32). Catalysed by phospholipase A1/A2: A3Q33_08060.
D-Phenylalanine <=> Phenylpyruvate. D-Phenylalanine + H2O + Quinone <=> Phenylpyruvate + Ammonia + Hydroquinone (R01374, EC 1.4.5.1). Catalysed by D-amino-acid dehydrogenase: A3Q33_14470.
Phenylpyruvate <=> 2-Hydroxyphenylacetate. Phenylpyruvate + Oxygen <=> 2-Hydroxyphenylacetate + CO2 (R01372, EC 1.13.11.27). Catalysed by 4-hydroxyphenylpyruvate dioxygenase: A3Q33_03610.
2-Phenylacetamide <=> Phenylacetic acid. 2-Phenylacetamide + H2O <=> Phenylacetic acid + Ammonia (R02540, EC 3.5.1.4). Catalysed by amidase: A3Q33_05160, A3Q33_18635.
L-Phenylalanine <=> 2-Phenylacetamide. L-Phenylalanine + Oxygen <=> 2-Phenylacetamide + CO2 (R00698, EC 1.11.1.21). Catalysed by catalase-peroxidase: A3Q33_01790, A3Q33_08075.
L-Phenylalanine <=> L-Tyrosine. Tetrahydrobiopterin + L-Phenylalanine + Oxygen <=> Dihydrobiopterin + L-Tyrosine + H2O (R01795, EC 1.14.16.1). Catalysed by phenylalanine-4-hydroxylase: phhA (A3Q33_02905).
Mandelonitrile <=> Prunasin. Prunasin + H2O <=> Mandelonitrile + D-Glucose (R02558, EC 3.2.1.21). Catalysed by beta-glucosidase: A3Q33_01805, A3Q33_17500, A3Q33_17675.
Prunasin <=> Amygdalin. Prunasin + D-Glucose <=> Amygdalin + H2O (R02985, EC 3.2.1.21). Catalysed by beta-glucosidase: A3Q33_01805, A3Q33_17500, A3Q33_17675.
Quercetin <=> Isoquercitrin. Isoquercitrin + H2O <=> Quercetin + beta-D-Glucose (R13065, EC 3.2.1.21). Catalysed by beta-glucosidase: A3Q33_01805, A3Q33_17500, A3Q33_17675.
4-Coumaryl alcohol <=> p-Hydroxyphenyl lignin (R04007, EC 1.11.1.21). Catalysed by catalase-peroxidase: A3Q33_01790, A3Q33_08075.
Coniferyl alcohol <=> Guaiacyl lignin (R02596, EC 1.11.1.21). Catalysed by catalase-peroxidase: A3Q33_01790, A3Q33_08075.
Sinapyl alcohol <=> Syringyl lignin (R03919, EC 1.11.1.21). Catalysed by catalase-peroxidase: A3Q33_01790, A3Q33_08075.
Itaconate <=> Itaconyl-CoA. ATP + Itaconate + CoA <=> ADP + Orthophosphate + Itaconyl-CoA (R02404, EC 6.2.1.5). Catalysed by succinyl-CoA synthetase alpha subunit: A3Q33_16365; succinyl-CoA synthetase beta subunit: sucC.
2-Aminomuconate <=> gamma-Oxalocrotonate. 2-Aminomuconate + H2O <=> gamma-Oxalocrotonate + Ammonia (R03887, EC 3.5.99.5). Catalysed by 2-aminomuconate deaminase: A3Q33_02675.
GTP <=> GMP. GTP + H2O <=> GMP + Diphosphate (R00426, EC 3.6.1.9). Catalysed by nucleoside triphosphate diphosphatase: mazG.
GTP <=> Guanosine 3'-diphosphate 5'-triphosphate. ATP + GTP <=> AMP + Guanosine 3'-diphosphate 5'-triphosphate (R00429, EC 2.7.6.5). Catalysed by GTP pyrophosphokinase: relA (A3Q33_12050); GTP diphosphokinase / guanosine-3',5'-bis(diphosphate) 3'-diphosphatase: A3Q33_07615.
Guanosine 3'-diphosphate 5'-triphosphate <=> Guanosine 3',5'-bis(diphosphate). Guanosine 3'-diphosphate 5'-triphosphate + H2O <=> Guanosine 3',5'-bis(diphosphate) + Orthophosphate (R03409, EC 3.6.1.11, 3.6.1.40). Catalysed by exopolyphosphatase / guanosine-5'-triphosphate,3'-diphosphate pyrophosphatase: A3Q33_07920.
Guanosine 3',5'-bis(diphosphate) <=> GDP. Guanosine 3',5'-bis(diphosphate) + H2O <=> GDP + Diphosphate (R00336, EC 3.1.7.2). Catalysed by GTP diphosphokinase / guanosine-3',5'-bis(diphosphate) 3'-diphosphatase: A3Q33_07615.
GDP <=> GTP. GTP + Pyruvate <=> GDP + Phosphoenolpyruvate (R00430, EC 2.7.1.40). Catalysed by pyruvate kinase: A3Q33_16745.
GTP <=> 3',5'-Cyclic GMP. GTP <=> 3',5'-Cyclic GMP + Diphosphate (R00434, EC 4.6.1.1). Catalysed by adenylate cyclase: A3Q33_13285.
GMP <=> Guanosine. ATP + Guanosine <=> ADP + GMP (R01228, EC 2.7.1.73). Catalysed by inosine kinase: A3Q33_19500.
Xanthosine 5'-phosphate <=> Xanthosine. Xanthosine 5'-phosphate + H2O <=> Xanthosine + Orthophosphate (R02719, EC 3.1.3.5). Catalysed by 5'/3'-nucleotidase: A3Q33_03005.
Xanthosine <=> Xanthine. Xanthosine + Orthophosphate <=> Xanthine + alpha-D-Ribose 1-phosphate (R02297, EC 2.4.2.1). Catalysed by purine-nucleoside phosphorylase: deoD; purine/pyrimidine-nucleoside phosphorylase: A3Q33_07715.
dGTP <=> dGMP. dGTP + H2O <=> dGMP + Diphosphate (R01855, EC 3.6.1.-). Catalysed by XTP/dITP diphosphohydrolase: A3Q33_02275.
dGTP <=> Deoxyguanosine. dGTP + H2O <=> Deoxyguanosine + Triphosphate (R01856, EC 3.1.5.1). Catalysed by dGTPase: A3Q33_13580.
Deoxyguanosine <=> dGMP. dGMP + H2O <=> Deoxyguanosine + Orthophosphate (R01968, EC 3.1.3.5, 3.1.3.89). Catalysed by 5'/3'-nucleotidase: A3Q33_03005; 5'-deoxynucleotidase: A3Q33_19360.
Deoxyguanosine <=> Guanine. Deoxyguanosine + Orthophosphate <=> Guanine + 2-Deoxy-D-ribose 1-phosphate (R01969, EC 2.4.2.1). Catalysed by purine-nucleoside phosphorylase: deoD.
Dihydrofolate <=> Folate. Dihydrofolate + NAD+ <=> Folate + NADH + H+ (R02235, EC 1.5.1.3). Catalysed by dihydrofolate reductase: A3Q33_04770.
Folate <=> Tetrahydrofolate. Tetrahydrofolate + 2 NAD+ <=> Folate + 2 NADH + 2 H+ (R00937, EC 1.5.1.3). Catalysed by dihydrofolate reductase: A3Q33_04770.
Tetrahydrofolate <=> 10-Formyltetrahydrofolate. 10-Formyltetrahydrofolate + H2O <=> Formate + Tetrahydrofolate (R00944, EC 3.5.1.10). Catalysed by formyltetrahydrofolate deformylase: A3Q33_07055.
Folinic acid <=> 5,10-Methenyltetrahydrofolate. ATP + Folinic acid + H+ <=> ADP + Orthophosphate + 5,10-Methenyltetrahydrofolate (R02301, EC 6.3.3.2). Catalysed by 5-formyltetrahydrofolate cyclo-ligase: A3Q33_04325.
Tetrahydrofolate <=> 10-Formyltetrahydrofolate. L-Methionyl-tRNA + 10-Formyltetrahydrofolate <=> Tetrahydrofolate + N-Formylmethionyl-tRNA (R03940, EC 2.1.2.9). Catalysed by methionyl-tRNA formyltransferase: A3Q33_06895, fmt (A3Q33_08380), A3Q33_16520.
Tetrahydrofolate <=> 5,10-Methenyltetrahydrofolate. 5'-Phosphoribosylglycinamide + 5,10-Methenyltetrahydrofolate + H2O <=> 5'-Phosphoribosyl-N-formylglycinamide + Tetrahydrofolate (R04326, EC 2.1.2.2). Catalysed by phosphoribosylglycinamide formyltransferase 1: purN.
Folate <=> Tetrahydrofolate. Tetrahydrofolate + 2 NADP+ <=> Folate + 2 NADPH + 2 H+ (R00940, EC 1.5.1.3). Catalysed by dihydrofolate reductase: A3Q33_04770.
Dihydrofolate <=> Folate. Dihydrofolate + NADP+ <=> Folate + NADPH + H+ (R02236, EC 1.5.1.3). Catalysed by dihydrofolate reductase: A3Q33_04770.
Thiosulfate <=> Sulfite. Thiosulfate + Cyanide ion <=> Sulfite + Thiocyanate (R01931, EC 2.8.1.1). Catalysed by thiosulfate/3-mercaptopyruvate sulfurtransferase: A3Q33_10570; thiosulfate sulfurtransferase: A3Q33_09345.
P1,P4-Bis(5'-adenosyl)tetraphosphate <=> ADP. P1,P4-Bis(5'-adenosyl)tetraphosphate + H2O <=> 2 ADP (R00125, EC 3.6.1.41). Catalysed by bis(5'-nucleosyl)-tetraphosphatase (symmetrical): A3Q33_04760.
AMP <=> Adenine. AMP + H2O <=> Adenine + D-Ribose 5-phosphate (R00182, EC 3.2.2.4). Catalysed by pyrimidine/purine-5'-nucleotide nucleosidase: A3Q33_15960.
Adenosine <=> Adenine. Adenosine + Orthophosphate <=> Adenine + alpha-D-Ribose 1-phosphate (R01561, EC 2.4.2.1). Catalysed by purine-nucleoside phosphorylase: deoD; purine-nucleoside/S-methyl-5'-thioadenosine phosphorylase / adenosine deaminase: A3Q33_14650; purine/pyrimidine-nucleoside phosphorylase: A3Q33_07715.
AMP <=> Adenine. AMP + Diphosphate <=> Adenine + 5-Phospho-alpha-D-ribose 1-diphosphate (R00190, EC 2.4.2.7). Catalysed by adenine phosphoribosyltransferase: A3Q33_02770.
ATP <=> AMP. ATP + H2O <=> AMP + Diphosphate (R00087, EC 3.6.1.9). Catalysed by nucleoside triphosphate diphosphatase: mazG.
ATP <=> 3',5'-Cyclic AMP. ATP <=> 3',5'-Cyclic AMP + Diphosphate (R00089, EC 4.6.1.1). Catalysed by adenylate cyclase: A3Q33_13285.
3',5'-Cyclic AMP <=> AMP. 3',5'-Cyclic AMP + H2O <=> AMP (R00191, EC 3.1.4.53). Catalysed by 3',5'-cyclic-AMP phosphodiesterase: A3Q33_12745.
dATP <=> dADP. dATP + Pyruvate <=> dADP + Phosphoenolpyruvate (R01138, EC 2.7.1.40). Catalysed by pyruvate kinase: A3Q33_16745.
dADP <=> dAMP. ATP + dAMP <=> ADP + dADP (R01547, EC 2.7.4.3). Catalysed by adenylate kinase: A3Q33_15775.
dAMP <=> Deoxyadenosine. dAMP + H2O <=> Deoxyadenosine + Orthophosphate (R02088, EC 3.1.3.5, 3.1.3.89). Catalysed by 5'/3'-nucleotidase: A3Q33_03005; 5'-deoxynucleotidase: A3Q33_19360.
Deoxyadenosine <=> Deoxyinosine. Deoxyadenosine + H2O <=> Deoxyinosine + Ammonia (R02556, EC 3.5.4.4). Catalysed by adenosine deaminase: A3Q33_16650.
Deoxyadenosine <=> Adenine. Deoxyadenosine + Orthophosphate <=> Adenine + 2-Deoxy-D-ribose 1-phosphate (R02557, EC 2.4.2.1). Catalysed by purine-nucleoside phosphorylase: deoD.
Sulfite <=> Sulfate. Sulfite + Oxygen + H2O <=> Sulfate + Hydrogen peroxide (R00533, EC 1.8.3.1). Catalysed by sulfite oxidase: A3Q33_01970.
L-Methionine <=> Methanethiol. L-Methionine + H2O <=> Methanethiol + Ammonia + 2-Oxobutanoate (R00654, EC 4.4.1.11). Catalysed by methionine-gamma-lyase: A3Q33_02405.
L-Methionine <=> L-Methionine S-oxide. L-Methionine + Thioredoxin disulfide + H2O <=> L-Methionine S-oxide + Thioredoxin (R02025, EC 1.8.4.14). Catalysed by L-methionine (R)-S-oxide reductase: A3Q33_19030.
Cob(I)yrinate a,c diamide <=> Adenosyl cobyrinate a,c diamide. Cob(I)yrinate a,c diamide + ATP <=> Adenosyl cobyrinate a,c diamide + Triphosphate (R05220, EC 2.5.1.17). Catalysed by cob(I)alamin adenosyltransferase: A3Q33_14025, A3Q33_14355.
1-(5'-Phosphoribosyl)-5-amino-4-imidazolecarboxamide <=> 5-Amino-4-imidazolecarboxyamide. 1-(5'-Phosphoribosyl)-5-amino-4-imidazolecarboxamide + Diphosphate <=> 5-Amino-4-imidazolecarboxyamide + 5-Phospho-alpha-D-ribose 1-diphosphate (R04378, EC 2.4.2.7). Catalysed by adenine phosphoribosyltransferase: A3Q33_02770.
IMP <=> Inosine. ATP + Inosine <=> ADP + IMP (R01131, EC 2.7.1.73). Catalysed by inosine kinase: A3Q33_19500.
Hypoxanthine <=> Deoxyinosine. Deoxyinosine + Orthophosphate <=> Hypoxanthine + 2-Deoxy-D-ribose 1-phosphate (R02748, EC 2.4.2.1). Catalysed by purine-nucleoside phosphorylase: deoD.
Dimethylallyl diphosphate <=> tRNA containing 6-isopentenyladenosine. Dimethylallyl diphosphate + tRNA adenine <=> Diphosphate + tRNA containing 6-isopentenyladenosine (R01122, EC 2.5.1.75). Catalysed by tRNA dimethylallyltransferase: A3Q33_09940, A3Q33_11375.
3-Methyl-2-oxobutanoic acid <=> L-Valine. L-Valine + Pyruvate <=> 3-Methyl-2-oxobutanoic acid + L-Alanine (R01215, EC 2.6.1.66). Catalysed by alanine-synthesizing transaminase: A3Q33_19355.
3-Methyl-2-oxobutanoic acid <=> L-Valine. L-Valine + H2O + NAD+ <=> 3-Methyl-2-oxobutanoic acid + Ammonia + NADH + H+ (R01434, EC 1.4.1.9). Catalysed by leucine dehydrogenase: A3Q33_16975.
3-Methyl-2-oxobutanoic acid <=> [Dihydrolipoyllysine-residue (2-methylpropanoyl)transferase] S-(2-methylpropanoyl)dihydrolipoyllysine. 3-Methyl-2-oxobutanoic acid + Enzyme N6-(lipoyl)lysine <=> [Dihydrolipoyllysine-residue (2-methylpropanoyl)transferase] S-(2-methylpropanoyl)dihydrolipoyllysine + CO2 (R01701, EC 1.2.4.4). Catalysed by 2-oxoisovalerate dehydrogenase E1 component subunit alpha: A3Q33_13550; 2-oxoisovalerate dehydrogenase E1 component subunit beta: A3Q33_13555; 2-oxoisovalerate dehydrogenase E1 component: A3Q33_11695.
2-Oxobutanoate <=> 2-(alpha-Hydroxypropyl)thiamine diphosphate. 2-Oxobutanoate + Thiamin diphosphate <=> 2-(alpha-Hydroxypropyl)thiamine diphosphate + CO2 (R10996, EC 1.2.4.4). Catalysed by 2-oxoisovalerate dehydrogenase E1 component subunit alpha: A3Q33_13550; 2-oxoisovalerate dehydrogenase E1 component subunit beta: A3Q33_13555; 2-oxoisovalerate dehydrogenase E1 component: A3Q33_11695.
2-(alpha-Hydroxypropyl)thiamine diphosphate <=> Enzyme N6-(S-propyldihydrolipoyl)lysine. 2-(alpha-Hydroxypropyl)thiamine diphosphate + Enzyme N6-(lipoyl)lysine <=> Enzyme N6-(S-propyldihydrolipoyl)lysine + Thiamin diphosphate (R10997, EC 1.2.4.4). Catalysed by 2-oxoisovalerate dehydrogenase E1 component subunit alpha: A3Q33_13550; 2-oxoisovalerate dehydrogenase E1 component subunit beta: A3Q33_13555; 2-oxoisovalerate dehydrogenase E1 component: A3Q33_11695.
